A KEGG organism pathway
Organism: Chlorobaculum parvum (Prokaryotes > Bacteria > Chlorobiota > Chlorobaculum) (part 6 of 6)
The steps and any description are KEGG's general ones. This genome's genes are matched to them by orthology.

## Further reactions
* Nicotinate D-ribonucleoside <=> Nicotinate. Nicotinate D-ribonucleoside + Orthophosphate <=> Nicotinate + alpha-D-Ribose 1-phosphate + H+ (R02295, EC 2.4.2.1). Catalysed by purine-nucleoside phosphorylase: Cpar_1655.
* NAD+ <=> NADP+. ATP + NAD+ <=> ADP + NADP+ (R00104, EC 2.7.1.23). Catalysed by NAD+ kinase: Cpar_1993.
* NAD+ <=> Nicotinamide. NAD+ + Histone N6-acetyl-L-lysine + H2O <=> Nicotinamide + Histone-L-lysine + O-Acetyl-ADP-ribose + H+ (R10633, EC 2.3.1.286). Catalysed by NAD-dependent protein deacetylase/lipoamidase: Cpar_1060.
* NAD+ <=> Nicotinamide. NAD+ + Protein N6-acetyl-L-lysine + H2O <=> Nicotinamide + Protein lysine + O-Acetyl-ADP-ribose + H+ (R10634, EC 2.3.1.286). Catalysed by NAD-dependent protein deacetylase/lipoamidase: Cpar_1060.
* dGDP <=> dGMP. ATP + dGMP <=> ADP + dGDP (R02090, EC 2.7.4.8). Catalysed by guanylate kinase: Cpar_1787.
* dCDP <=> dCMP. ATP + dCMP <=> ADP + dCDP (R01665, EC 2.7.4.25). Catalysed by CMP/dCMP kinase: Cpar_1748.
* L-Alanine <=> Pyruvate. L-Alanine + NAD+ + H2O <=> Pyruvate + Ammonia + NADH + H+ (R00396, EC 1.4.1.1). Catalysed by alanine dehydrogenase: Cpar_0651, Cpar_0677.
* L-Alanine <=> D-Alanine (R00401, EC 5.1.1.1). Catalysed by alanine racemase: Cpar_0286.
* Indole <=> L-Tryptophan. L-Serine + Indole <=> L-Tryptophan + H2O (R00674, EC 4.2.1.20). Catalysed by tryptophan synthase alpha chain: Cpar_1362; tryptophan synthase beta chain: Cpar_1373; tryptophan synthase beta chain: Cpar_1846.
* D-Glucono-1,5-lactone <=> beta-D-Glucose. beta-D-Glucose + NAD+ <=> D-Glucono-1,5-lactone + NADH + H+ (R01520, EC 1.1.1.47). Catalysed by glucose 1-dehydrogenase: Cpar_0435.
* D-Glucono-1,5-lactone <=> beta-D-Glucose. beta-D-Glucose + NADP+ <=> D-Glucono-1,5-lactone + NADPH + H+ (R01521, EC 1.1.1.47). Catalysed by glucose 1-dehydrogenase: Cpar_0435.
* O-Phospho-L-serine <=> L-Cysteine. O-Phospho-L-serine + Hydrogen sulfide <=> L-Cysteine + Orthophosphate (R07274, EC 2.5.1.47). Catalysed by cysteine synthase: Cpar_0672.
* dTTP <=> dTMP. dTTP + H2O <=> dTMP + Diphosphate (R11323, EC 3.6.1.-). Catalysed by nucleoside triphosphate pyrophosphatase: Cpar_1237.
* Thymidine <=> dTMP. dTMP + H2O <=> Thymidine + Orthophosphate (R01569, EC 3.1.3.5). Catalysed by 5'/3'-nucleotidase: Cpar_0401.
* 7,8-Diaminononanoate <=> 8-Amino-7-(carboxyamino)nonanoate. 7,8-Diaminononanoate + CO2 <=> 8-Amino-7-(carboxyamino)nonanoate (R12933, EC 6.3.3.3). Catalysed by dethiobiotin synthetase: Cpar_2012.
* Biotin <=> Biotinyl-5'-AMP. ATP + Biotin <=> Diphosphate + Biotinyl-5'-AMP (R01074, EC 6.3.4.15). Catalysed by BirA family transcriptional regulator, biotin operon repressor / biotin---[acetyl-CoA-carboxylase] ligase: Cpar_2017.
* Biotinyl-5'-AMP <=> Holo-[carboxylase]. Biotinyl-5'-AMP + Apo-[carboxylase] <=> AMP + Holo-[carboxylase] (R05145, EC 6.3.4.15). Catalysed by BirA family transcriptional regulator, biotin operon repressor / biotin---[acetyl-CoA-carboxylase] ligase: Cpar_2017.
* alpha-Maltose 1-phosphate <=> Amylose. alpha-Maltose 1-phosphate + Amylose(n) <=> Orthophosphate + Amylose(n+2) (R09994, EC 2.4.99.16). Catalysed by starch synthase (maltosyl-transferring): Cpar_1961.
* Starch <=> Dextrin. Starch <=> Dextrin + Maltose (R02112, EC 3.2.1.1). Catalysed by maltose alpha-D-glucosyltransferase / alpha-amylase: Cpar_1960.
* Maltodextrin <=> Maltose. Maltodextrin + H2O <=> Maltose (R11262, EC 3.2.1.1). Catalysed by maltose alpha-D-glucosyltransferase / alpha-amylase: Cpar_1960.
* Maltose <=> alpha,alpha-Trehalose (R01557, EC 5.4.99.16). Catalysed by maltose alpha-D-glucosyltransferase / alpha-amylase: Cpar_1960.
* 4a-Hydroxytetrahydrobiopterin <=> Dihydrobiopterin. 4a-Hydroxytetrahydrobiopterin <=> Dihydrobiopterin + H2O (R04734, EC 4.2.1.96). Catalysed by 4a-hydroxytetrahydrobiopterin dehydratase: Cpar_1693.
* 3,4-Dihydroanhydrorhodovibrin <=> 3',4'-Dihydrorhodovibrin. 3,4-Dihydroanhydrorhodovibrin + H2O <=> 3',4'-Dihydrorhodovibrin (R07528, EC 4.2.1.131). Catalysed by carotenoid 1,2-hydratase: Cpar_1736.
* 3-Dehydrosphinganine <=> Oxidized ceramide. 3-Dehydrosphinganine + Acyl-CoA <=> Oxidized ceramide + CoA (R13552, EC 2.3.1.-). Catalysed by bacterial ceramide synthase: Cpar_1228.
* Reduced FMN <=> Dimethylbenzimidazole. Reduced FMN + Oxygen <=> Dimethylbenzimidazole + D-Erythrose 4-phosphate + H2O (R09083, EC 1.13.11.79). Catalysed by 5,6-dimethylbenzimidazole synthase: Cpar_1182.
* Methylamine <=> N-Methyl-L-glutamate. Methylamine + L-Glutamate <=> Ammonia + N-Methyl-L-glutamate (R01586, EC 2.1.1.21). Catalysed by methylamine---glutamate N-methyltransferase subunit C: Cpar_0213.
* Molybdoenzyme molybdenum cofactor <=> Guanylyl molybdenum cofactor. Molybdoenzyme molybdenum cofactor + GTP <=> Guanylyl molybdenum cofactor + Diphosphate (R11581, EC 2.7.7.77). Catalysed by molybdenum cofactor guanylyltransferase: Cpar_1348.
* Propanoate <=> Propanoyl-CoA. ATP + Propanoate + CoA <=> AMP + Diphosphate + Propanoyl-CoA (R00925, EC 6.2.1.1, 6.2.1.17). Catalysed by acetyl-CoA synthetase: Cpar_0538; propionyl-CoA synthetase: Cpar_0831.
* Propanoate <=> Propanoyl phosphate. ATP + Propanoate <=> ADP + Propanoyl phosphate (R01353, EC 2.7.2.1). Catalysed by acetate kinase: Cpar_1612.
* D-Tagatose 6-phosphate <=> D-Tagatose 1,6-bisphosphate. D-Tagatose 6-phosphate + ATP <=> D-Tagatose 1,6-bisphosphate + ADP (R03236, EC 2.7.1.11). Catalysed by 6-phosphofructokinase 1: Cpar_1530; ATP-dependent phosphofructokinase / diphosphate-dependent phosphofructokinase: Cpar_1784.
* D-Tagatose 6-phosphate <=> D-Tagatose 1,6-bisphosphate. CTP + D-Tagatose 6-phosphate <=> CDP + D-Tagatose 1,6-bisphosphate (R03237, EC 2.7.1.11). Catalysed by 6-phosphofructokinase 1: Cpar_1530.
* D-Tagatose 6-phosphate <=> D-Tagatose 1,6-bisphosphate. UTP + D-Tagatose 6-phosphate <=> UDP + D-Tagatose 1,6-bisphosphate (R03238, EC 2.7.1.11). Catalysed by 6-phosphofructokinase 1: Cpar_1530.
* D-Tagatose 6-phosphate <=> D-Tagatose 1,6-bisphosphate. ITP + D-Tagatose 6-phosphate <=> IDP + D-Tagatose 1,6-bisphosphate (R03239, EC 2.7.1.11). Catalysed by 6-phosphofructokinase 1: Cpar_1530.
* myo-Inositol 4-phosphate <=> myo-Inositol. myo-Inositol 4-phosphate + H2O <=> myo-Inositol + Orthophosphate (R01186, EC 3.1.3.25). Catalysed by myo-inositol-1(or 4)-monophosphatase: Cpar_0529.
* Glycerone <=> Glycerol. Glycerol + NAD+ <=> Glycerone + NADH + H+ (R01034, EC 1.1.1.6). Catalysed by glycerol dehydrogenase: Cpar_1063.
* Agmatine <=> N-Carbamoylputrescine. Agmatine + H2O <=> N-Carbamoylputrescine + Ammonia (R01416, EC 3.5.3.12). Catalysed by agmatine deiminase: Cpar_1599.
* N-Carbamoylputrescine <=> Putrescine. N-Carbamoylputrescine + H2O <=> Putrescine + CO2 + Ammonia (R01152, EC 3.5.1.53). Catalysed by N-carbamoylputrescine amidase: Cpar_1601.
* 4-Aminobutyraldehyde <=> 4-Aminobutanoate. 4-Aminobutyraldehyde + NADP+ + H2O <=> 4-Aminobutanoate + NADPH + H+ (R01986, EC 1.2.1.3). Catalysed by aldehyde dehydrogenase (NAD+): Cpar_0328.
* 4-Aminobutyraldehyde <=> 4-Aminobutanoate. 4-Aminobutyraldehyde + NAD+ + H2O <=> 4-Aminobutanoate + NADH + H+ (R02549, EC 1.2.1.3). Catalysed by aldehyde dehydrogenase (NAD+): Cpar_0328.
* 3,4-Dihydroxymandelaldehyde <=> 3,4-Dihydroxyphenylethyleneglycol. 3,4-Dihydroxyphenylethyleneglycol + NAD+ <=> 3,4-Dihydroxymandelaldehyde + NADH + H+ (R04880, EC 1.1.1.1). Catalysed by alcohol dehydrogenase, propanol-preferring: Cpar_1277.
* Creatinine <=> N-Methylhydantoin. Creatinine + H2O <=> N-Methylhydantoin + Ammonia (R02922, EC 3.5.4.21). Catalysed by cytosine/creatinine deaminase: Cpar_0605.
* 3'-Phosphoadenylyl sulfate <=> Adenylyl sulfate. 3'-Phosphoadenylyl sulfate + H2O <=> Adenylyl sulfate + Orthophosphate (R00508, EC 3.1.3.7). Catalysed by bifunctional oligoribonuclease and PAP phosphatase NrnA: Cpar_1122.
* sn-Glycerol 3-phosphate <=> Glycerone phosphate. sn-Glycerol 3-phosphate + NAD+ <=> Glycerone phosphate + NADH + H+ (R00842, EC 1.1.1.94). Catalysed by glycerol-3-phosphate dehydrogenase (NAD(P)+): Cpar_2000.
* sn-Glycerol 3-phosphate <=> Glycerone phosphate. sn-Glycerol 3-phosphate + NADP+ <=> Glycerone phosphate + NADPH + H+ (R00844, EC 1.1.1.94). Catalysed by glycerol-3-phosphate dehydrogenase (NAD(P)+): Cpar_2000.
* sn-Glycerol 3-phosphate <=> Glycerol. ATP + Glycerol <=> ADP + sn-Glycerol 3-phosphate (R00847, EC 2.7.1.30). Catalysed by glycerol kinase: Cpar_1858.
* sn-Glycerol 3-phosphate <=> 1-Acyl-sn-glycerol 3-phosphate. Acyl phosphate + sn-Glycerol 3-phosphate <=> 1-Acyl-sn-glycerol 3-phosphate + Orthophosphate (R12241, EC 2.3.1.275). Catalysed by acyl phosphate:glycerol-3-phosphate acyltransferase: Cpar_2001.
* CDP-diacylglycerol <=> Phosphatidylglycerophosphate. CDP-diacylglycerol + sn-Glycerol 3-phosphate <=> CMP + Phosphatidylglycerophosphate (R01801, EC 2.7.8.5). Catalysed by CDP-diacylglycerol---glycerol-3-phosphate 3-phosphatidyltransferase: Cpar_0527, Cpar_1698.
* Phosphatidylglycerophosphate <=> Phosphatidylglycerol. Phosphatidylglycerophosphate + H2O <=> Phosphatidylglycerol + Orthophosphate (R02029, EC 3.1.3.27). Catalysed by phosphatidylglycerophosphatase A: Cpar_1697.
* D-Glucose 6-phosphate <=> D-Glucose. ATP + D-Glucose <=> ADP + D-Glucose 6-phosphate (R00299, EC 2.7.1.2). Catalysed by glucokinase: Cpar_0232.
* D-Glucose 6-phosphate <=> D-Fructose 6-phosphate (R00771, EC 5.3.1.9). Catalysed by glucose-6-phosphate isomerase: Cpar_1223.
* Cys-Gly <=> Glycine + L-Cysteine. Cys-Gly + H2O <=> L-Cysteine + Glycine (R00899, EC 3.4.11.1, 3.4.13.-). Catalysed by leucyl aminopeptidase: Cpar_1121; dipeptidase D: Cpar_1013.
* R-S-Cysteinylglycine <=> S-Substituted L-cysteine. R-S-Cysteinylglycine + H2O <=> S-Substituted L-cysteine + Glycine (R04951, EC 3.4.11.1, 3.4.13.-). Catalysed by leucyl aminopeptidase: Cpar_1121; dipeptidase D: Cpar_1013.
* Nitroalkane <=> Nitrite. Ethylnitronate + Oxygen + Reduced FMN <=> Acetaldehyde + Nitrite + FMN + H2O (R00025, EC 1.13.12.16). Catalysed by nitronate monooxygenase: Cpar_1494.
* Trithionate <=> HSO3-. Trithionate + HO- + NAD+ + 2 H2O <=> 3 HSO3- + NADH + H+ (R00295, EC 1.8.1.22). Catalysed by dissimilatory sulfite reductase alpha subunit: Cpar_0028; dissimilatory sulfite reductase beta subunit: Cpar_0029; dissimilatory sulfite reductase flavoprotein subunit: Cpar_0030.
* L-Asparagine <=> L-Aspartate. ATP + L-Aspartate + L-Glutamine + H2O <=> AMP + Diphosphate + L-Asparagine + L-Glutamate (R00578, EC 6.3.5.4). Catalysed by asparagine synthase (glutamine-hydrolysing): Cpar_1424.
* ITP <=> IMP. ITP + H2O <=> IMP + Diphosphate (R00720, EC 3.6.1.66). Catalysed by XTP/dITP diphosphohydrolase: Cpar_1705.
* ITP <=> IDP. ATP + IDP <=> ADP + ITP (R00722, EC 2.7.4.6). Catalysed by nucleoside-diphosphate kinase: Cpar_0236.
* Ethanol <=> Acetaldehyde. Ethanol + NAD+ <=> Acetaldehyde + NADH + H+ (R00754, EC 1.1.1.1). Catalysed by alcohol dehydrogenase, propanol-preferring: Cpar_1277.
* Dolichyl phosphate D-mannose <=> GDP-mannose + Dolichyl phosphate. GDP-mannose + Dolichyl phosphate <=> GDP + Dolichyl phosphate D-mannose (R01009, EC 2.4.1.83). Catalysed by dolichol-phosphate mannosyltransferase: Cpar_1895.
* O-Acetyl-L-homoserine <=> L-Homocysteine. O-Acetyl-L-homoserine + Hydrogen sulfide <=> L-Homocysteine + Acetate (R01287, EC 2.5.1.49). Catalysed by O-acetylhomoserine (thiol)-lyase: Cpar_0621.
* Acyl-[acyl-carrier protein] <=> trans-2,3-Dehydroacyl-[acyl-carrier protein]. Acyl-[acyl-carrier protein] + NADP+ <=> trans-2,3-Dehydroacyl-[acyl-carrier protein] + NADPH + H+ (R01404, EC 1.3.1.10). Catalysed by enoyl-[acyl-carrier protein] reductase I: Cpar_1687.
* 5-Methylcytosine <=> Thymine. 5-Methylcytosine + H2O <=> Thymine + Ammonia (R01411, EC 3.5.4.1). Catalysed by cytosine/creatinine deaminase: Cpar_0605.
* Cob(I)alamin <=> Cobamide coenzyme. ATP + Cob(I)alamin <=> Triphosphate + Cobamide coenzyme (R01492, EC 2.5.1.17). Catalysed by cob(I)alamin adenosyltransferase: Cpar_1178.
* Deoxycytidine <=> dCMP. dCMP + H2O <=> Deoxycytidine + Orthophosphate (R01664, EC 3.1.3.5). Catalysed by 5'/3'-nucleotidase: Cpar_0401.
* O-Acetyl-L-homoserine <=> L-Homoserine. Acetyl-CoA + L-Homoserine <=> CoA + O-Acetyl-L-homoserine (R01776, EC 2.3.1.31). Catalysed by homoserine O-acetyltransferase/O-succinyltransferase: Cpar_0622.
* O-Acetyl-L-homoserine <=> L-Homocysteine. O-Acetyl-L-homoserine + Thiosulfate + Thioredoxin + H+ <=> L-Homocysteine + Sulfite + Thioredoxin disulfide + Acetate (R02026). Catalysed by cystathionine gamma-synthase: Cpar_0673; O-acetylhomoserine (thiol)-lyase: Cpar_0621.
* Imidazole-4-acetaldehyde <=> Imidazole-4-acetate. Imidazole-4-acetaldehyde + NAD+ + H2O <=> Imidazole-4-acetate + NADH + H+ (R04065, EC 1.2.1.3). Catalysed by aldehyde dehydrogenase (NAD+): Cpar_0328.
* (S)-Lactaldehyde <=> Methylglyoxal. (S)-Lactaldehyde + NAD+ <=> Methylglyoxal + NADH + H+ (R10715, EC 1.1.1.6). Catalysed by glycerol dehydrogenase: Cpar_1063.
* Nicotinamide-beta-riboside <=> Nicotinamide. Nicotinamide-beta-riboside + Orthophosphate <=> Nicotinamide + alpha-D-Ribose 1-phosphate (R02294, EC 2.4.2.1). Catalysed by purine-nucleoside phosphorylase: Cpar_1655.
* Nicotinamide-beta-riboside <=> Nicotinamide D-ribonucleotide. Nicotinamide D-ribonucleotide + H2O <=> Nicotinamide-beta-riboside + Orthophosphate (R02323, EC 3.1.3.5). Catalysed by 5'/3'-nucleotidase: Cpar_0401.
* Nicotinamide D-ribonucleotide <=> NAD+. ATP + Nicotinamide D-ribonucleotide <=> Diphosphate + NAD+ (R00137, EC 2.7.7.18). Catalysed by nicotinate-nucleotide adenylyltransferase: Cpar_2047.
* Deoxyuridine <=> dUMP. dUMP + H2O <=> Deoxyuridine + Orthophosphate (R02102, EC 3.1.3.5). Catalysed by 5'/3'-nucleotidase: Cpar_0401.
* Deoxyuridine <=> Uracil. Deoxyuridine + Orthophosphate <=> Uracil + 2-Deoxy-D-ribose 1-phosphate (R02484, EC 2.4.2.1). Catalysed by purine-nucleoside phosphorylase: Cpar_1655.
* beta-D-Fructose 6-phosphate <=> alpha-D-Glucose 6-phosphate. alpha-D-Glucose 6-phosphate <=> beta-D-Fructose 6-phosphate (R02740, EC 5.3.1.9). Catalysed by glucose-6-phosphate isomerase: Cpar_1223.
* 3-Oxoacyl-[acyl-carrier protein] <=> (3R)-3-Hydroxyacyl-[acyl-carrier protein]. (3R)-3-Hydroxyacyl-[acyl-carrier protein] + NADP+ <=> 3-Oxoacyl-[acyl-carrier protein] + NADPH + H+ (R02767, EC 1.1.1.100). Catalysed by 3-oxoacyl-[acyl-carrier protein] reductase: Cpar_0129, Cpar_0440, Cpar_1289.
* (3R)-3-Hydroxyacyl-[acyl-carrier protein] <=> trans-2,3-Dehydroacyl-[acyl-carrier protein]. (3R)-3-Hydroxyacyl-[acyl-carrier protein] <=> trans-2,3-Dehydroacyl-[acyl-carrier protein] + H2O (R10208, EC 4.2.1.59). Catalysed by UDP-3-O-[3-hydroxymyristoyl] N-acetylglucosamine deacetylase / 3-hydroxyacyl-[acyl-carrier-protein] dehydratase: Cpar_0528.
* UDP-N-acetylmuramoyl-L-alanine <=> UDP-N-acetylmuramoyl-L-alanyl-D-glutamate. ATP + UDP-N-acetylmuramoyl-L-alanine + D-Glutamate <=> ADP + Orthophosphate + UDP-N-acetylmuramoyl-L-alanyl-D-glutamate (R02783, EC 6.3.2.9). Catalysed by UDP-N-acetylmuramoylalanine--D-glutamate ligase: Cpar_2066.
* UDP-N-acetylmuramoyl-L-alanyl-gamma-D-glutamyl-L-lysine <=> UDPMurNAc(oyl-L-Ala-D-gamma-Glu-L-Lys-D-Ala-D-Ala). ATP + UDP-N-acetylmuramoyl-L-alanyl-gamma-D-glutamyl-L-lysine + D-Alanyl-D-alanine <=> ADP + Orthophosphate + UDPMurNAc(oyl-L-Ala-D-gamma-Glu-L-Lys-D-Ala-D-Ala) (R04573, EC 6.3.2.10). Catalysed by UDP-N-acetylmuramoyl-tripeptide--D-alanyl-D-alanine ligase: Cpar_2068.
* UDPMurNAc(oyl-L-Ala-D-gamma-Glu-L-Lys-D-Ala-D-Ala) <=> MurAc(oyl-L-Ala-D-gamma-Glu-L-Lys-D-Ala-D-Ala)-diphospho-undecaprenol. UDPMurNAc(oyl-L-Ala-D-gamma-Glu-L-Lys-D-Ala-D-Ala) + di-trans,poly-cis-Undecaprenyl phosphate <=> UMP + MurAc(oyl-L-Ala-D-gamma-Glu-L-Lys-D-Ala-D-Ala)-diphospho-undecaprenol (R05629, EC 2.7.8.13). Catalysed by phospho-N-acetylmuramoyl-pentapeptide-transferase: Cpar_2067.
* MurAc(oyl-L-Ala-D-gamma-Glu-L-Lys-D-Ala-D-Ala)-diphospho-undecaprenol <=> Undecaprenyl-diphospho-N-acetylmuramoyl-(N-acetylglucosamine)-L-alanyl-gamma-D-glutamyl-L-lysyl-D-alanyl-D-alanine. MurAc(oyl-L-Ala-D-gamma-Glu-L-Lys-D-Ala-D-Ala)-diphospho-undecaprenol + UDP-N-acetyl-alpha-D-glucosamine <=> Undecaprenyl-diphospho-N-acetylmuramoyl-(N-acetylglucosamine)-L-alanyl-gamma-D-glutamyl-L-lysyl-D-alanyl-D-alanine + UDP (R05662, EC 2.4.1.227). Catalysed by UDP-N-acetylglucosamine--N-acetylmuramyl-(pentapeptide) pyrophosphoryl-undecaprenol N-acetylglucosamine transferase: Cpar_2064.
* XTP <=> Xanthosine 5'-phosphate. XTP + H2O <=> Xanthosine 5'-phosphate + Diphosphate (R02720, EC 3.6.1.66). Catalysed by XTP/dITP diphosphohydrolase: Cpar_1705.
* Pantetheine <=> Pantetheine 4'-phosphate. ATP + Pantetheine <=> ADP + Pantetheine 4'-phosphate (R02971, EC 2.7.1.33). Catalysed by type III pantothenate kinase: Cpar_0757.
* UDP-N-acetylmuramoyl-L-alanine <=> UDP-N-acetylmuramate. ATP + UDP-N-acetylmuramate + L-Alanine <=> ADP + Orthophosphate + UDP-N-acetylmuramoyl-L-alanine (R03193, EC 6.3.2.8). Catalysed by UDP-N-acetylmuramate--alanine ligase: Cpar_2063.
* O-Acetyl-L-homoserine <=> L-Cystathionine. O-Acetyl-L-homoserine + L-Cysteine <=> L-Cystathionine + Acetate (R03217, EC 2.5.1.48). Catalysed by cystathionine gamma-synthase: Cpar_0673.
* 4-Trimethylammoniobutanal <=> 4-Trimethylammoniobutanoate. 4-Trimethylammoniobutanal + NAD+ + H2O <=> 4-Trimethylammoniobutanoate + NADH + H+ (R03283, EC 1.2.1.3). Catalysed by aldehyde dehydrogenase (NAD+): Cpar_0328.
* 2',3'-Cyclic AMP <=> 3'-AMP. 2',3'-Cyclic AMP + H2O <=> 3'-AMP (R03537, EC 3.1.4.16). Catalysed by 2',3'-cyclic-nucleotide 2'-phosphodiesterase: Cpar_1683.
* 3'-AMP <=> Adenosine. 3'-AMP + H2O <=> Adenosine + Orthophosphate (R01562, EC 3.1.3.6). Catalysed by 5'/3'-nucleotidase: Cpar_0401.
* 2',3'-Cyclic UMP <=> 3'-UMP. 2',3'-Cyclic UMP + H2O <=> 3'-UMP (R03538, EC 3.1.4.16). Catalysed by 2',3'-cyclic-nucleotide 2'-phosphodiesterase: Cpar_1683.
* 3'-UMP <=> Uridine. 3'-UMP + H2O <=> Uridine + Orthophosphate (R01877, EC 3.1.3.6). Catalysed by 5'/3'-nucleotidase: Cpar_0401.
* Carbamate <=> Carbamoyl phosphate. ATP + Carbamate <=> ADP + Carbamoyl phosphate (R01395, EC 6.3.5.5). Catalysed by carbamoyl-phosphate synthase large subunit: Cpar_0517, Cpar_1520; carbamoyl-phosphate synthase small subunit: Cpar_1976.
* D-Allose 6-phosphate <=> D-Allulose 6-phosphate (R09030, EC 5.3.1.6). Catalysed by ribose 5-phosphate isomerase B: Cpar_0980.
* Glutaminyl-tRNA <=> L-Glutamyl-tRNA(Gln). Glutaminyl-tRNA + L-Glutamate + Orthophosphate + ADP <=> L-Glutamyl-tRNA(Gln) + L-Glutamine + ATP + H2O (R03905, EC 6.3.5.7). Catalysed by aspartyl-tRNA(Asn)/glutamyl-tRNA(Gln) amidotransferase subunit A: Cpar_1766; aspartyl-tRNA(Asn)/glutamyl-tRNA(Gln) amidotransferase subunit B: Cpar_0153; aspartyl-tRNA(Asn)/glutamyl-tRNA(Gln) amidotransferase subunit C: Cpar_0369.
* 2',3'-Cyclic CMP <=> 3'-CMP. 2',3'-Cyclic CMP + H2O <=> 3'-CMP (R03929, EC 3.1.4.16). Catalysed by 2',3'-cyclic-nucleotide 2'-phosphodiesterase: Cpar_1683.
* 3'-CMP <=> Cytidine. 3'-CMP + H2O <=> Cytidine + Orthophosphate (R02370, EC 3.1.3.6). Catalysed by 5'/3'-nucleotidase: Cpar_0401.
* 5-Hydroxyindoleacetaldehyde <=> 5-Hydroxyindoleacetate. 5-Hydroxyindoleacetaldehyde + NAD+ + H2O <=> 5-Hydroxyindoleacetate + H+ + NADH (R04903, EC 1.2.1.3). Catalysed by aldehyde dehydrogenase (NAD+): Cpar_0328.
* L-Selenocysteine <=> L-Selenocystathionine. O-Phosphorylhomoserine + L-Selenocysteine <=> L-Selenocystathionine + Orthophosphate (R04944, EC 2.5.1.48). Catalysed by cystathionine gamma-synthase: Cpar_0673.
* Selenohomocysteine <=> L-Selenomethionine. Selenohomocysteine + 5-Methyltetrahydropteroyltri-L-glutamate <=> L-Selenomethionine + Tetrahydropteroyltri-L-glutamate (R09365, EC 2.1.1.13). Catalysed by 5-methyltetrahydrofolate--homocysteine methyltransferase: Cpar_0346.
* L-Selenomethionine <=> Selenomethionyl-tRNA(Met). ATP + L-Selenomethionine + tRNA(Met) <=> AMP + Diphosphate + Selenomethionyl-tRNA(Met) (R04773, EC 6.1.1.10). Catalysed by methionyl-tRNA synthetase: Cpar_1243.
* L-Selenocysteine <=> L-Selenocystathionine. O-Succinyl-L-homoserine + L-Selenocysteine <=> L-Selenocystathionine + Succinate (R04946, EC 2.5.1.48). Catalysed by cystathionine gamma-synthase: Cpar_0673.
* 2',3'-Cyclic GMP <=> Guanosine 3'-phosphate. 2',3'-Cyclic GMP + H2O <=> Guanosine 3'-phosphate (R05135, EC 3.1.4.16). Catalysed by 2',3'-cyclic-nucleotide 2'-phosphodiesterase: Cpar_1683.
* Guanosine 3'-phosphate <=> Guanosine. Guanosine 3'-phosphate + H2O <=> Guanosine + Orthophosphate (R02148, EC 3.1.3.6). Catalysed by 5'/3'-nucleotidase: Cpar_0401.
* trans-3-Chloroacrylic acid <=> trans-3-Chloroallyl aldehyde. trans-3-Chloroallyl aldehyde + H2O <=> trans-3-Chloroacrylic acid + 2 H+ (R05237, EC 1.2.1.3). Catalysed by aldehyde dehydrogenase (NAD+): Cpar_0328.
* trans-3-Chloroallyl aldehyde <=> trans-3-Chloro-2-propene-1-ol. trans-3-Chloro-2-propene-1-ol + NAD+ <=> trans-3-Chloroallyl aldehyde + NADH + H+ (R05233, EC 1.1.1.1). Catalysed by alcohol dehydrogenase, propanol-preferring: Cpar_1277.
* cis-3-Chloroacrylic acid <=> cis-3-Chloroallyl aldehyde. cis-3-Chloroallyl aldehyde + H2O <=> cis-3-Chloroacrylic acid + 2 H+ (R05238, EC 1.2.1.3). Catalysed by aldehyde dehydrogenase (NAD+): Cpar_0328.
* cis-3-Chloroallyl aldehyde <=> cis-3-Chloro-2-propene-1-ol. cis-3-Chloro-2-propene-1-ol + NAD+ <=> cis-3-Chloroallyl aldehyde + NADH + H+ (R05234, EC 1.1.1.1). Catalysed by alcohol dehydrogenase, propanol-preferring: Cpar_1277.
* Chloroacetic acid <=> Chloroacetaldehyde. Chloroacetaldehyde + NAD+ + H2O <=> Chloroacetic acid + NADH + H+ (R05286, EC 1.2.1.3). Catalysed by aldehyde dehydrogenase (NAD+): Cpar_0328.
* Chloroacetic acid <=> Glycolate. Chloroacetic acid + H2O <=> Glycolate + Hydrochloric acid (R05287, EC 3.8.1.2). Catalysed by 2-haloacid dehalogenase: Cpar_1536.
* Chlorophyll b <=> Chlorophyllide b. Chlorophyllide b + Phytyl diphosphate <=> Chlorophyll b + Diphosphate (R09067, EC 2.5.1.62). Catalysed by chlorophyll/bacteriochlorophyll a synthase: Cpar_0576, Cpar_1271.
* Propane-1,2-diol <=> Hydroxyacetone. Propane-1,2-diol + NAD+ <=> Hydroxyacetone + NADH + H+ (R10717, EC 1.1.1.6). Catalysed by glycerol dehydrogenase: Cpar_1063.
* (S)-2-Aminobutanoate <=> 2-Oxobutanoate. (S)-2-Aminobutanoate + 2-Oxoglutarate <=> 2-Oxobutanoate + L-Glutamate (R10991, EC 2.6.1.42). Catalysed by branched-chain amino acid aminotransferase: Cpar_1531.
* H. pylori KDO2-lipid IVA <=> Stearoyl-KDO2-lipid IVA. Octadecanoyl-[acyl-carrier protein] + H. pylori KDO2-lipid IVA <=> Stearoyl-KDO2-lipid IVA + Acyl-carrier protein (R12193, EC 2.3.1.-). Catalysed by Kdo2-lipid IVA lauroyltransferase/acyltransferase: Cpar_1824.
* Acyl-[acyl-carrier protein] <=> Acyl phosphate. Acyl-[acyl-carrier protein] + Orthophosphate <=> Acyl phosphate + Acyl-carrier protein (R12240, EC 2.3.1.274). Catalysed by phosphate acyltransferase: Cpar_0132.
* Acyl-[acyl-carrier protein] + Malonyl-[acyl-carrier protein] <=> 3-Oxoacyl-[acyl-carrier protein] + CO2 + Acyl-carrier protein (R02768, EC 2.3.1.179). Catalysed by 3-oxoacyl-[acyl-carrier-protein] synthase II: Cpar_0127.
* Magnesium protoporphyrin monomethyl ester + S-Adenosyl-L-methionine + H2O <=> 13(1)-Hydroxy-magnesium-protoporphyrin IX 13-monomethyl ester + 5'-Deoxyadenosine + L-Methionine (R06268, EC 1.21.98.3). Catalysed by anaerobic magnesium-protoporphyrin IX monomethyl ester cyclase: Cpar_0258.
* 13(1)-Hydroxy-magnesium-protoporphyrin IX 13-monomethyl ester + S-Adenosyl-L-methionine <=> 13(1)-Oxo-magnesium-protoporphyrin IX 13-monomethyl ester + 5'-Deoxyadenosine + L-Methionine (R06269, EC 1.21.98.3). Catalysed by anaerobic magnesium-protoporphyrin IX monomethyl ester cyclase: Cpar_0258.
* 13(1)-Oxo-magnesium-protoporphyrin IX 13-monomethyl ester + S-Adenosyl-L-methionine <=> Divinylprotochlorophyllide + 5'-Deoxyadenosine + L-Methionine (R06270, EC 1.21.98.3). Catalysed by anaerobic magnesium-protoporphyrin IX monomethyl ester cyclase: Cpar_0258.

## Other genes on the map
* Cpar_1657: cytochrome c oxidase subunit I [K00404; EC 7.1.1.9]
* Cpar_1658: cytochrome C oxidase mono-heme subunit/FixO [K00405]
* Cpar_1194: hypothetical protein [K00406]
* Cpar_1660: cytochrome c class I [K00406]
* Cpar_0506: plasma-membrane proton-efflux P-type ATPase [K01535; EC 7.1.2.1]
* Cpar_1068: alternate F1F0 ATPase, F0 subunit A [K02108]
* Cpar_2052: ATP synthase F0, A subunit [K02108]
* Cpar_1070: alternate F1F0 ATPase, F0 subunit B [K02109]
* Cpar_2050: ATP synthase F0, B subunit [K02109]
* Cpar_1069: alternate F1F0 ATPase, F0 subunit C [K02110]
* Cpar_2051: ATP synthase F0, C subunit [K02110]
* Cpar_1071: alternate F1F0 ATPase, F1 subunit alpha [K02111; EC 7.1.2.2, 7.2.2.1]
* Cpar_1909: ATP synthase F1, alpha subunit [K02111; EC 7.1.2.2, 7.2.2.1]
* Cpar_0045: ATP synthase F1, beta subunit [K02112; EC 7.1.2.2, 7.2.2.1]
* Cpar_1064: alternate F1F0 ATPase, F1 subunit beta [K02112; EC 7.1.2.2, 7.2.2.1]
* Cpar_2049: ATP synthase F1, delta subunit [K02113]
* Cpar_0044: H+transporting two-sector ATPase delta/epsilon subunit [K02114]
* Cpar_1065: alternate F1F0 ATPase, F1 subunit epsilon [K02114]
* Cpar_1072: alternate F1F0 ATPase, F1 subunit gamma [K02115]
* Cpar_1908: ATP synthase F1, gamma subunit [K02115]
* Cpar_0879: cytochrome o ubiquinol oxidase, subunit III [K02299]
* Cpar_0880: cytochrome o ubiquinol oxidase subunit IV [K02300]
* Cpar_1734: Cytochrome b/b6 domain [K02635]
* Cpar_1807: glycosyl transferase family 9 [K02849; EC 2.4.99.25]
* Cpar_2070: Peptidoglycan glycosyltransferase [K03587; EC 3.4.16.4]
* Cpar_1903: monofunctional biosynthetic peptidoglycan transglycosylase [K03814; EC 2.4.99.28]
* Cpar_1508: FAD-dependent pyridine nucleotide-disulphide oxidoreductase [K03885; EC 1.6.5.9]
* Cpar_1867: penicillin-binding protein, 1A family [K05366; EC 2.4.99.28, 3.4.16.4]
* Cpar_0590: penicillin-binding protein 2 [K05515; EC 3.4.16.4]
* Cpar_1268: Serine-type D-Ala-D-Ala carboxypeptidase [K07258; EC 3.4.16.4]
* Cpar_1128: DoxX family protein [K16937; EC 1.8.5.2]
* Cpar_0265: ceramide reductase [K28561; EC 1.-.-.-]

Name of this pathway: Metabolic pathways - Chlorobaculum parvum
KEGG pathway cpc01100

## Modules complete in this genome
* Valine/isoleucine biosynthesis, pyruvate => valine / 2-oxobutanoate => isoleucine (M00019)
* Cysteine biosynthesis, serine => cysteine (M00021)
* Tryptophan biosynthesis, chorismate => tryptophan (M00023)
* C10-C20 isoprenoid biosynthesis, bacteria (M00364)
* Ornithine biosynthesis, glutamate => ornithine (M00028)
* Adenine ribonucleotide biosynthesis, IMP => ADP,ATP (M00049)
* Guanine ribonucleotide biosynthesis, IMP => GDP,GTP (M00050)
* Pyrimidine ribonucleotide biosynthesis, UMP => UDP/UTP,CDP/CTP (M00052)
* beta-Oxidation, acyl-CoA synthesis (M00086)
* CMP-KDO biosynthesis, ribulose-5P => CMP-KDO (M00063)
* ADP-LDmanHep biosynthesis, sedoheptulose-7P => ADP-LDmanHep (M00064)
* Citrate cycle, first carbon oxidation, oxaloacetate => 2-oxoglutarate (M00010)
* Citrate cycle, second carbon oxidation, 2-oxoglutarate => oxaloacetate (M00011)
* Gluconeogenesis, oxaloacetate => fructose-6P (M00003)
* Pentose phosphate pathway (Pentose phosphate cycle) (M00004)
* PRPP biosynthesis, ribose-5P => PRPP (M00005)
* Pentose phosphate pathway, oxidative phase, glucose-6P => ribulose-5P (M00006)
* NAD biosynthesis, aspartate => quinolinate => NAD (M00115)
* Menaquinone biosynthesis, chorismate (+ polyprenyl-PP) => menaquinol (M00116)
* Pentose phosphate pathway, non-oxidative phase, fructose-6P => ribose-5P (M00007)
* Citrate cycle (TCA cycle, Krebs cycle) (M00009)
* Proline biosynthesis, glutamate => proline (M00015)
* Threonine biosynthesis, aspartate => homoserine => threonine (M00018)
* Coenzyme A biosynthesis, pantothenate => CoA (M00120)
* Biotin biosynthesis, pimeloyl-ACP/CoA => biotin (M00123)
* C5 isoprenoid biosynthesis, non-mevalonate pathway (M00096)
* Reductive citrate cycle (Arnon-Buchanan cycle) (M00173)
* Glycine cleavage system (M00621)
* Cytochrome o ubiquinol oxidase (M00417)
* Sulfur oxidation, SOX system, thiosulfate => sulfate (M00595)
* F-type ATPase, prokaryotes and chloroplasts (M00157)
* Phosphate acetyltransferase-acetate kinase pathway, acetyl-CoA => acetate (M00579)
* Leucine biosynthesis, 2-oxoisovalerate => 2-oxoisocaproate (M00432)
* Fatty acid biosynthesis, initiation (M00082)
* Fatty acid biosynthesis, elongation (M00083)
* CAM (Crassulacean acid metabolism), dark (M00168)
* Pyruvate oxidation, pyruvate => acetyl-CoA (M00307)
* Phosphatidylethanolamine (PE) biosynthesis, PA => PS => PE (M00093)
* Nitrogen fixation, nitrogen => ammonia (M00175)
* L-threo-Tetrahydrobiopterin biosynthesis, GTP => L-threo-BH4 (M00843)
* Arginine biosynthesis, ornithine => arginine (M00844)
* dTDP-L-Rha biosynthesis, Glc-1P => dTDP-L-Rha (M00793)
* PreQ1 biosynthesis, GTP => 7-Aminomethyl-7-deazaguanine (M00988)
* UDP-GlcA/GalA biosynthesis, UDP-Glc => UDP-GlcA => UDP-GalA (M00999)
* Sulfide oxidation, sulfide => sulfur (M00985)
* GDP-Man biosynthesis, Fru-6P => GDP-Man (M01000)

## Related pathways
* Glycolysis / Gluconeogenesis; Citrate cycle (TCA cycle); Pentose phosphate pathway; Pentose and glucuronate interconversions; Fructose and mannose metabolism; Galactose metabolism; Ascorbate and aldarate metabolism; Fatty acid biosynthesis; Fatty acid degradation; Ubiquinone and other terpenoid-quinone biosynthesis; Oxidative phosphorylation; Arginine biosynthesis; Purine metabolism; Pyrimidine metabolism; Alanine, aspartate and glutamate metabolism; Glycine, serine and threonine metabolism; Monobactam biosynthesis; Cysteine and methionine metabolism; Valine, leucine and isoleucine degradation; Valine, leucine and isoleucine biosynthesis; Lysine biosynthesis; Lysine degradation; Arginine and proline metabolism; Carbapenem biosynthesis; Histidine metabolism; Tyrosine metabolism; Phenylalanine metabolism; Tryptophan metabolism; Phenylalanine, tyrosine and tryptophan biosynthesis; Novobiocin biosynthesis; beta-Alanine metabolism; Taurine and hypotaurine metabolism; Selenocompound metabolism; D-Amino acid metabolism; Glutathione metabolism; Starch and sucrose metabolism; Amino sugar and nucleotide sugar metabolism; Streptomycin biosynthesis; Polyketide sugar unit biosynthesis; Acarbose and validamycin biosynthesis; Lipopolysaccharide biosynthesis; O-Antigen nucleotide sugar biosynthesis; Exopolysaccharide biosynthesis; Peptidoglycan biosynthesis; Teichoic acid biosynthesis; Glycerolipid metabolism; Inositol phosphate metabolism; Glycerophospholipid metabolism; Pyruvate metabolism; Chloroalkane and chloroalkene degradation; Naphthalene degradation; Glyoxylate and dicarboxylate metabolism; Nitrotoluene degradation; Propanoate metabolism; Butanoate metabolism; C5-Branched dibasic acid metabolism; One carbon pool by folate; Methane metabolism; Carbon fixation by Calvin cycle; Other carbon fixation pathways; Thiamine metabolism; Riboflavin metabolism; Vitamin B6 metabolism; Nicotinate and nicotinamide metabolism; Pantothenate and CoA biosynthesis; Biotin metabolism; Lipoic acid metabolism; Folate biosynthesis; Porphyrin metabolism; Terpenoid backbone biosynthesis; Carotenoid biosynthesis; Nitrogen metabolism; Sulfur metabolism
